Cardiolipin Biosynthesis CL(a-13:0/i-20:0/i-18:0/i-20:0) (SMP0048063, PW048969)

Organism: Homo sapiens
Category: Disease

Summary
Cardiolipin (CL) is an important component of the inner mitochondrial membrane where it constitutes about 20% of the total lipid composition. It is essential for the optimal function of numerous enzymes that are involved in mitochondrial energy metabolism. (Wikipedia) Cardiolipin biosynthesis occurs mainly in the mitochondria, but there also exists an alternative synthesis route for CDP-diacylglycerol that takes place in the endoplasmic reticulum. This second route may supplement this pathway. All membrane-localized enzymes are coloured dark green in the image. First, dihydroxyacetone phosphate (or glycerone phosphate) from glycolysis is used by the cytosolic enzyme glycerol-3-phosphate dehydrogenase [NAD(+)] to synthesize sn-glycerol 3-phosphate. Second, the mitochondrial outer membrane enzyme glycerol-3-phosphate acyltransferase esterifies an acyl-group to the sn-1 position of sn-glycerol 3-phosphate to form 1-acyl-sn-glycerol 3-phosphate (lysophosphatidic acid or LPA). Third, the enzyme 1-acyl-sn-glycerol-3-phosphate acyltransferase converts LPA into phosphatidic acid (PA or 1,2-diacyl-sn-glycerol 3-phosphate) by esterifying an acyl-group to the sn-2 position of the glycerol backbone. PA is then transferred to the inner mitochondrial membrane to continue cardiolipin synthesis. Fourth, magnesium-dependent phosphatidate cytidylyltransferase catalyzes the conversion of PA into CDP-diacylglycerol. Fifth, CDP-diacylglycerol--glycerol-3-phosphate 3-phosphatidyltransferase synthesizes phosphatidylglycerophosphate (PGP). Sixth, phosphatidylglycerophosphatase and protein-tyrosine phosphatase dephosphorylates PGP to form phosphatidylglycerol (PG). Last, cardiolipin synthase catalyzes the synthesis of cardiolipin by transferring a phosphatidyl group from a second CDP-diacylglycerol to PG. It requires a divalent metal cation cofactor. Newly synthesized cardiolipins undergo remodeling, a process carried out by the enzyme tafazzin. A mutated tafazzin gene disrupts this post-synthetic remodeling and causes Barth syndrome (BTHS), an X-linked human disease (PMID: 16973164). BTHS patients seem to lack acyl specificity and consequently, many potential cardiolipin species can exist (PMID: 16226238).

Proteins
Phosphatidate cytidylyltransferase 2 (CDS2, O95674); Cardiolipin synthase (CRLS1, Q9UJA2); CDP-diacylglycerol--glycerol-3-phosphate 3-phosphatidyltransferase, mitochondrial (PGS1, Q32NB8); Glycerol-3-phosphate acyltransferase 1, mitochondrial (GPAM, Q9HCL2); Glycerol-3-phosphate dehydrogenase [NAD(+)], cytoplasmic (GPD1, P21695); Phosphatidylglycerophosphatase and protein-tyrosine phosphatase 1 (PTPMT1, Q8WUK0); 1-acyl-sn-glycerol-3-phosphate acyltransferase epsilon (AGPAT5, Q9NUQ2)

Metabolites
Anteisotridecanoyl-CoA; CDP-DG(a-13:0/i-20:0); CDP-DG(i-18:0/i-20:0); CL(a-13:0/i-20:0/i-18:0/i-20:0); Coenzyme A; Cytidine monophosphate; Cytidine triphosphate; Dihydroxyacetone phosphate; Glycerol 3-phosphate; Hydrogen Ion; Isoeicosanoyl-CoA; LPA(a-13:0/0:0); NAD; NADH; PA(a-13:0/i-20:0); PG(a-13:0/i-20:0); PGP(a-13:0/i-20:0); Phosphate; Pyrophosphate; Water

Reactions and transport
1. NADH + Dihydroxyacetone phosphate + Hydrogen Ion => NAD + Glycerol 3-phosphate; enzyme: Glycerol-3-phosphate dehydrogenase [NAD(+)], cytoplasmic (GPD1)
2. Anteisotridecanoyl-CoA + Glycerol 3-phosphate => Coenzyme A + LPA(a-13:0/0:0); enzyme: Glycerol-3-phosphate acyltransferase 1, mitochondrial (GPAM)
3. LPA(a-13:0/0:0) + Isoeicosanoyl-CoA => Coenzyme A + PA(a-13:0/i-20:0); enzyme: 1-acyl-sn-glycerol-3-phosphate acyltransferase epsilon (AGPAT5)
4. Cytidine triphosphate + PA(a-13:0/i-20:0) => CDP-DG(a-13:0/i-20:0) + Pyrophosphate; enzyme: Phosphatidate cytidylyltransferase 2 (CDS2); EC 2.7.7.41
5. CDP-DG(a-13:0/i-20:0) + Glycerol 3-phosphate => Cytidine monophosphate + PGP(a-13:0/i-20:0); enzyme: CDP-diacylglycerol--glycerol-3-phosphate 3-phosphatidyltransferase, mitochondrial (PGS1); EC 2.7.8.5
6. Water + PGP(a-13:0/i-20:0) => PG(a-13:0/i-20:0) + Phosphate; enzyme: Phosphatidylglycerophosphatase and protein-tyrosine phosphatase 1 (PTPMT1)
7. PG(a-13:0/i-20:0) + CDP-DG(i-18:0/i-20:0) => Cytidine monophosphate + CL(a-13:0/i-20:0/i-18:0/i-20:0); enzyme: Cardiolipin synthase (CRLS1)

Linked pathways
Glycolysis via Dihydroxyacetone phosphate

References
PMID 16678169, PMID 21173190, PMID 22409430, PMID 18238778, PMID 16460752, PMID 24549054, PMID 7772607, PMID 14702039, PMID 17974005